One subsystem of 2_gapfilling_blastp (AuReMe/MeneVal), a genome-scale metabolic model of an organism or community that the file does not name: 3 reactions and 2 genes.

1. Adenosine deaminase
   H+ + H2O + 2'-deoxyadenosine → ammonium + 2'-deoxyinosine  (cytosol)
   Genes: c2015

2. Purine nucleoside phosphorylase
   2'-deoxyinosine + phosphate ⇌ hypoxanthine + 2-deoxy-α-D-ribose 1-phosphate  (cytosol)
   Genes: c5468

3. Purine nucleoside phosphorylase
   2'-deoxyguanosine + phosphate ⇌ guanine + 2-deoxy-α-D-ribose 1-phosphate  (cytosol)
   Genes: c5468

Subsystem: purine deoxyribonucleosides degradation II